# Vitamin B6 metabolism - Tardiphaga sp. vice154
KEGG pathway tarv00750
Organism: Tardiphaga sp. vice154 (Prokaryotes > Bacteria > Alphaproteobacteria > Tardiphaga)
Projected from a reference pathway through KEGG orthologs, so not all of it need apply to this organism.
Only part of this genome's gene assignments is listed here.
Class: Metabolism > Metabolism of cofactors and vitamins

## Reactions
- O-Phospho-4-hydroxy-L-threonine => 2-Amino-3-oxo-4-phosphonooxybutyrate. O-Phospho-4-hydroxy-L-threonine + NAD+ <=> 2-Amino-3-oxo-4-phosphonooxybutyrate + NADH + H+ (R05681, EC 1.1.1.262). Catalysed by 4-hydroxythreonine-4-phosphate dehydrogenase: pdxA (FIU28_13215).
- 2-Amino-3-oxo-4-phosphonooxybutyrate => 3-Amino-2-oxopropyl phosphate. 2-Amino-3-oxo-4-phosphonooxybutyrate <=> 3-Amino-2-oxopropyl phosphate + CO2 (R07406, EC 1.1.1.262). Catalysed by 4-hydroxythreonine-4-phosphate dehydrogenase: pdxA.
- Pyridoxine phosphate => Pyridoxal phosphate. Pyridoxine phosphate + Oxygen <=> Hydrogen peroxide + Pyridoxal phosphate (R00278, EC 1.4.3.5). Catalysed by pyridoxamine 5'-phosphate oxidase: pdxH (FIU28_23035).
- Pyridoxine <=> Pyridoxal. Pyridoxine + Oxygen <=> Pyridoxal + Hydrogen peroxide (R01711, EC 1.4.3.5). Catalysed by pyridoxamine 5'-phosphate oxidase: pdxH.
- Pyridoxamine phosphate => Pyridoxal phosphate. Pyridoxamine phosphate + H2O + Oxygen <=> Pyridoxal phosphate + Ammonia + Hydrogen peroxide (R00277, EC 1.4.3.5). Catalysed by pyridoxamine 5'-phosphate oxidase: pdxH.
- Pyridoxamine <=> Pyridoxal. Pyridoxamine + H2O + Oxygen <=> Pyridoxal + Ammonia + Hydrogen peroxide (R01710, EC 1.4.3.5). Catalysed by pyridoxamine 5'-phosphate oxidase: pdxH.
